Hyphomicrobium-nitrativorans (paromita98/RECONSTRUCTION-OF-GENOME-SCALE-METABOLIC-MODEL): thymine degradation
Organism: Hyphomicrobium nitrativorans
5 reactions and 1 gene.

reaction | equation | compartment | EC | gene rule | PMID
N-Carbamoyl-beta-alanine amidohydrolase | 2 H+ + H2O + 3-Ureidopropanoate → CO2 + NH3 + beta-Alanine | cytosol | 3.5.1.6 | NC_022997_1_3382838_3383686 | -
3-Ureidoisobutyrate amidohydrolase | 2 H+ + H2O + 3-Ureidoisobutyrate → CO2 + NH3 + 3-Aminoisobutanoate | cytosol | 3.5.1.6 | NC_022997_1_3382838_3383686 | -
alpha-fluoro-beta-ureidopropionic acid amidohydrolase | 2 H+ + H2O + 2-Fluoro-3-ureidopropionic acid → CO2 + NH3 + alpha-Fluoro-beta-alanine | cytosol | 3.5.1.6 | NC_022997_1_3382838_3383686 | -
3-Ureidoisobutyrate amidohydrolase | 2 H+ + H2O + 3-Ureidoisobutyrate → CO2 + NH3 + D-3-Amino-isobutanoate | cytosol | 3.5.1.6 | NC_022997_1_3382838_3383686 | -
3-Ureidoisobutyrate amidohydrolase | 2 H+ + H2O + 3-Ureidoisobutyrate → CO2 + NH3 + L-3-Amino-isobutyrate | cytosol | 3.5.1.6 | NC_022997_1_3382838_3383686 | -